Fatty acid elongation in Yarrowia lipolytica
Subsystem of v4.1.2 (JBiaggi/GECKO), a genome-scale metabolic model of Yarrowia lipolytica. It holds 49 reactions and 7 genes.

1. peroxisomal acyl-CoA thioesterase, EC 3.1.2.2
   2.88431 prot_Q6C1N6 [cytoplasm] + decanoyl-CoA [peroxisome] + H2O [peroxisome] => coenzyme A [peroxisome] + decanoate [peroxisome] + H+ [peroxisome]
   Genes: YALI0F14729g
   Evidence: PMID 10092594
   Note: Reaction included due to orthology with S. cerevisiae gene, added by getModelFromHomology

2. peroxisomal acyl-CoA thioesterase, EC 3.1.2.2
   3.14898 prot_Q6C1N6 [cytoplasm] + H2O [peroxisome] + lauroyl-CoA [peroxisome] => coenzyme A [peroxisome] + H+ [peroxisome] + laurate [peroxisome]
   Genes: YALI0F14729g
   Evidence: PMID 10092594
   Note: Reaction included due to orthology with S. cerevisiae gene, added by getModelFromHomology

3. peroxisomal acyl-CoA thioesterase, EC 3.1.2.2
   3.81863 prot_Q6C1N6 [cytoplasm] + H2O [peroxisome] + palmitoyl-CoA [peroxisome] => coenzyme A [peroxisome] + H+ [peroxisome] + palmitate [peroxisome]
   Genes: YALI0F14729g
   Evidence: PMID 10092594
   Note: Reaction included due to orthology with S. cerevisiae gene, added by getModelFromHomology

4. peroxisomal acyl-CoA thioesterase, EC 3.1.2.2
   3.42229 prot_Q6C1N6 [cytoplasm] + H2O [peroxisome] + myristoyl-CoA [peroxisome] => coenzyme A [peroxisome] + H+ [peroxisome] + myristate [peroxisome]
   Genes: YALI0F14729g
   Evidence: PMID 10092594
   Note: Reaction included due to orthology with S. cerevisiae gene, added by getModelFromHomology

5. peroxisomal acyl-CoA thioesterase, EC 3.1.2.2
   4.23767 prot_Q6C1N6 [cytoplasm] + H2O [peroxisome] + stearoyl-CoA [peroxisome] => coenzyme A [peroxisome] + H+ [peroxisome] + stearate [peroxisome]
   Genes: YALI0F14729g
   Evidence: PMID 10092594
   Note: Reaction included due to orthology with S. cerevisiae gene, added by getModelFromHomology

6. peroxisomal acyl-CoA thioesterase, EC 3.1.2.2
   2.61601 prot_Q6C1N6 [cytoplasm] + H2O [peroxisome] + octanoyl-CoA [peroxisome] => coenzyme A [peroxisome] + H+ [peroxisome] + octanoate [peroxisome]
   Genes: YALI0F14729g
   Evidence: PMID 10092594
   Note: Reaction included due to orthology with S. cerevisiae gene, added by getModelFromHomology

7. enoyl-ACP reductase (butanoyl-ACP), EC 1.3.1.104
   0.297302 prot_Q6CBE4 [cytoplasm] + H+ [mitochondrion] + NADPH [mitochondrion] + trans-but-2-enoyl-ACP [mitochondrion] => NADP(+) [mitochondrion] + butanoyl-ACP [mitochondrion]
   Genes: YALI0C19624g
   Evidence: PMID 11509667
   Note: Reaction included due to orthology and bidirectional BLAST with S. cerevisiae gene, added by getModelFromHomology

8. enoyl-ACP reductase (hexanoyl-ACP), EC 1.3.1.104
   0.297302 prot_Q6CBE4 [cytoplasm] + H+ [mitochondrion] + NADPH [mitochondrion] + trans-hex-2-enoyl-ACP [mitochondrion] => NADP(+) [mitochondrion] + hexanoyl-ACP [mitochondrion]
   Genes: YALI0C19624g
   Evidence: PMID 11509667
   Note: Reaction included due to orthology and bidirectional BLAST with S. cerevisiae gene, added by getModelFromHomology

9. enoyl-ACP reductase (octanoyl-ACP), EC 1.3.1.104
   0.297302 prot_Q6CBE4 [cytoplasm] + H+ [mitochondrion] + NADPH [mitochondrion] + trans-oct-2-enoyl-ACP [mitochondrion] => NADP(+) [mitochondrion] + octanoyl-ACP [mitochondrion]
   Genes: YALI0C19624g
   Evidence: PMID 11509667
   Note: Reaction included due to orthology and bidirectional BLAST with S. cerevisiae gene, added by getModelFromHomology

10. elongase I (3-oxotetradecanoyl-CoA), EC 2.3.1.199
   27.9977 prot_Q6CDY7 [cytoplasm] + lauroyl-CoA [endoplasmic reticulum membrane] + malonyl-CoA [endoplasmic reticulum membrane] + H+ [endoplasmic reticulum membrane] => carbon dioxide [endoplasmic reticulum membrane] + coenzyme A [endoplasmic reticulum membrane] + 3-oxotetradecanoyl-CoA [endoplasmic reticulum membrane]
   Genes: YALI0B20196g
   Evidence: PMID 22345606
   Note: Reaction included due to bidirectional BLAST with S. cerevisiae gene, added by getModelFromHomology

11. B-ketoacyl-CoA reductase ((S)-3-hydroxytetradecanoyl-CoA), EC 1.1.1.330
   0.417887 prot_Q6CHP1 [cytoplasm] + H+ [endoplasmic reticulum membrane] + 3-oxotetradecanoyl-CoA [endoplasmic reticulum membrane] + NADPH [endoplasmic reticulum membrane] => NADP(+) [endoplasmic reticulum membrane] + (S)-3-hydroxytetradecanoyl-CoA [endoplasmic reticulum membrane]
   Genes: YALI0A06787g
   Evidence: PMID 22345606
   Note: Reaction included due to orthology and bidirectional BLAST with S. cerevisiae gene, added by getModelFromHomology

12. B-hydroxyacyl-CoA dehydratase (trans-tetradec-2-enoyl-CoA), EC 4.2.1.134
   5.32277 prot_Q6C203 [cytoplasm] + (S)-3-hydroxytetradecanoyl-CoA [endoplasmic reticulum membrane] => H2O [endoplasmic reticulum membrane] + trans-tetradec-2-enoyl-CoA [endoplasmic reticulum membrane]
   Genes: YALI0F11935g
   Evidence: PMID 22345606
   Note: Reaction included due to orthology with S. cerevisiae gene, added by getModelFromHomology

13. B-hydroxyacyl-CoA dehydratase (trans-tetradec-2-enoyl-CoA) (reversible), EC 4.2.1.134
   6.02777 prot_Q6C203 [cytoplasm] + H2O [endoplasmic reticulum membrane] + trans-tetradec-2-enoyl-CoA [endoplasmic reticulum membrane] => (S)-3-hydroxytetradecanoyl-CoA [endoplasmic reticulum membrane]
   Genes: YALI0F11935g
   Evidence: PMID 22345606
   Note: Reaction included due to orthology with S. cerevisiae gene, added by getModelFromHomology

14. trans-2-enoyl-CoA reductase (n-C14:0CoA), EC 1.3.1.93
   69.9179 prot_Q6CHU1 [cytoplasm] + H+ [endoplasmic reticulum membrane] + NADPH [endoplasmic reticulum membrane] + trans-tetradec-2-enoyl-CoA [endoplasmic reticulum membrane] => myristoyl-CoA [endoplasmic reticulum membrane] + NADP(+) [endoplasmic reticulum membrane]
   Genes: YALI0A04983g
   Evidence: PMID 22345606
   Note: Reaction included due to orthology with S. cerevisiae gene, added by getModelFromHomology

15. elongase I (3-oxopalmitoyl-CoA), EC 2.3.1.199
   28.3258 prot_Q6CDY7 [cytoplasm] + malonyl-CoA [endoplasmic reticulum membrane] + H+ [endoplasmic reticulum membrane] + myristoyl-CoA [endoplasmic reticulum membrane] => carbon dioxide [endoplasmic reticulum membrane] + coenzyme A [endoplasmic reticulum membrane] + 3-oxopalmitoyl-CoA [endoplasmic reticulum membrane]
   Genes: YALI0B20196g
   Evidence: PMID 22345606
   Note: Reaction included due to bidirectional BLAST with S. cerevisiae gene, added by getModelFromHomology

16. B-ketoacyl-CoA reductase ((S)-3-hydroxypalmitoyl-CoA), EC 1.1.1.330
   0.439546 prot_Q6CHP1 [cytoplasm] + H+ [endoplasmic reticulum membrane] + 3-oxopalmitoyl-CoA [endoplasmic reticulum membrane] + NADPH [endoplasmic reticulum membrane] => NADP(+) [endoplasmic reticulum membrane] + (S)-3-hydroxypalmitoyl-CoA [endoplasmic reticulum membrane]
   Genes: YALI0A06787g
   Evidence: PMID 22345606
   Note: Reaction included due to orthology and bidirectional BLAST with S. cerevisiae gene, added by getModelFromHomology

17. B-hydroxyacyl-CoA dehydratase (trans-hexadec-2-enoyl-CoA), EC 4.2.1.134
   5.24684 prot_Q6C203 [cytoplasm] + (S)-3-hydroxypalmitoyl-CoA [endoplasmic reticulum membrane] => H2O [endoplasmic reticulum membrane] + trans-hexadec-2-enoyl-CoA [endoplasmic reticulum membrane]
   Genes: YALI0F11935g
   Evidence: PMID 22345606
   Note: Reaction included due to orthology with S. cerevisiae gene, added by getModelFromHomology

18. B-hydroxyacyl-CoA dehydratase (trans-hexadec-2-enoyl-CoA) (reversible), EC 4.2.1.134
   5.88678 prot_Q6C203 [cytoplasm] + H2O [endoplasmic reticulum membrane] + trans-hexadec-2-enoyl-CoA [endoplasmic reticulum membrane] => (S)-3-hydroxypalmitoyl-CoA [endoplasmic reticulum membrane]
   Genes: YALI0F11935g
   Evidence: PMID 22345606
   Note: Reaction included due to orthology with S. cerevisiae gene, added by getModelFromHomology

19. trans-2-enoyl-CoA reductase (n-C16:0CoA), EC 1.3.1.93
   69.778 prot_Q6CHU1 [cytoplasm] + H+ [endoplasmic reticulum membrane] + NADPH [endoplasmic reticulum membrane] + trans-hexadec-2-enoyl-CoA [endoplasmic reticulum membrane] => palmitoyl-CoA [endoplasmic reticulum membrane] + NADP(+) [endoplasmic reticulum membrane]
   Genes: YALI0A04983g
   Evidence: PMID 22345606
   Note: Reaction included due to orthology with S. cerevisiae gene, added by getModelFromHomology

20. elongase II (3-oxooctadecanoyl-CoA), EC 2.3.1.199
   28.6379 prot_Q6CDY7 [cytoplasm] + malonyl-CoA [endoplasmic reticulum membrane] + H+ [endoplasmic reticulum membrane] + palmitoyl-CoA [endoplasmic reticulum membrane] => carbon dioxide [endoplasmic reticulum membrane] + coenzyme A [endoplasmic reticulum membrane] + 3-oxooctadecanoyl-CoA [endoplasmic reticulum membrane]
   Genes: YALI0B20196g
   Evidence: PMID 22345606
   Note: Reaction included due to bidirectional BLAST with S. cerevisiae gene, added by getModelFromHomology

21. B-ketoacyl-CoA reductase (3-hydroxyoctadecanoyl-CoA), EC 1.1.1.330
   0.460274 prot_Q6CHP1 [cytoplasm] + H+ [endoplasmic reticulum membrane] + 3-oxooctadecanoyl-CoA [endoplasmic reticulum membrane] + NADPH [endoplasmic reticulum membrane] => NADP(+) [endoplasmic reticulum membrane] + 3-hydroxyoctadecanoyl-CoA [endoplasmic reticulum membrane]
   Genes: YALI0A06787g
   Evidence: PMID 22345606
   Note: Reaction included due to orthology and bidirectional BLAST with S. cerevisiae gene, added by getModelFromHomology

22. B-hydroxyacyl-CoA dehydratase (trans-octadec-2-enoyl-CoA), EC 4.2.1.134
   5.17905 prot_Q6C203 [cytoplasm] + 3-hydroxyoctadecanoyl-CoA [endoplasmic reticulum membrane] => H2O [endoplasmic reticulum membrane] + trans-octadec-2-enoyl-CoA [endoplasmic reticulum membrane]
   Genes: YALI0F11935g
   Evidence: PMID 22345606
   Note: Reaction included due to orthology with S. cerevisiae gene, added by getModelFromHomology

23. B-hydroxyacyl-CoA dehydratase (trans-octadec-2-enoyl-CoA) (reversible), EC 4.2.1.134
   5.78704 prot_Q6C203 [cytoplasm] + H2O [endoplasmic reticulum membrane] + trans-octadec-2-enoyl-CoA [endoplasmic reticulum membrane] => 3-hydroxyoctadecanoyl-CoA [endoplasmic reticulum membrane]
   Genes: YALI0F11935g
   Evidence: PMID 22345606
   Note: Reaction included due to orthology with S. cerevisiae gene, added by getModelFromHomology

24. trans-2-enoyl-CoA reductase (n-C18:0CoA), EC 1.3.1.93
   69.6386 prot_Q6CHU1 [cytoplasm] + H+ [endoplasmic reticulum membrane] + NADPH [endoplasmic reticulum membrane] + trans-octadec-2-enoyl-CoA [endoplasmic reticulum membrane] => stearoyl-CoA [endoplasmic reticulum membrane] + NADP(+) [endoplasmic reticulum membrane]
   Genes: YALI0A04983g
   Evidence: PMID 22345606
   Note: Reaction included due to orthology with S. cerevisiae gene, added by getModelFromHomology

25. elongase II or III (3-oxoicosanoyl-CoA), EC 2.3.1.199
   28.9812 prot_Q6CDY7 [cytoplasm] + malonyl-CoA [endoplasmic reticulum membrane] + H+ [endoplasmic reticulum membrane] + stearoyl-CoA [endoplasmic reticulum membrane] => carbon dioxide [endoplasmic reticulum membrane] + coenzyme A [endoplasmic reticulum membrane] + 3-oxoicosanoyl-CoA [endoplasmic reticulum membrane]
   Genes: YALI0B20196g
   Evidence: PMID 22345606
   Note: Reaction included due to orthology and bidirectional BLAST with S. cerevisiae gene, added by getModelFromHomology

26. B-ketoacyl-CoA reductase (3-hydroxyicosanoyl-CoA), EC 1.1.1.330
   0.480104 prot_Q6CHP1 [cytoplasm] + H+ [endoplasmic reticulum membrane] + 3-oxoicosanoyl-CoA [endoplasmic reticulum membrane] + NADPH [endoplasmic reticulum membrane] => NADP(+) [endoplasmic reticulum membrane] + 3-hydroxyicosanoyl-CoA [endoplasmic reticulum membrane]
   Genes: YALI0A06787g
   Evidence: PMID 22345606
   Note: Reaction included due to orthology and bidirectional BLAST with S. cerevisiae gene, added by getModelFromHomology

27. B-hydroxyacyl-CoA dehydratase (trans-icos-2-enoyl-CoA), EC 4.2.1.134
   5.12827 prot_Q6C203 [cytoplasm] + 3-hydroxyicosanoyl-CoA [endoplasmic reticulum membrane] => H2O [endoplasmic reticulum membrane] + trans-icos-2-enoyl-CoA [endoplasmic reticulum membrane]
   Genes: YALI0F11935g
   Evidence: PMID 22345606
   Note: Reaction included due to orthology with S. cerevisiae gene, added by getModelFromHomology

28. B-hydroxyacyl-CoA dehydratase (trans-icos-2-enoyl-CoA) (reversible), EC 4.2.1.134
   0.0586375 prot_Q6C203 [cytoplasm] + H2O [endoplasmic reticulum membrane] + trans-icos-2-enoyl-CoA [endoplasmic reticulum membrane] => 3-hydroxyicosanoyl-CoA [endoplasmic reticulum membrane]
   Genes: YALI0F11935g
   Evidence: PMID 22345606
   Note: Reaction included due to orthology with S. cerevisiae gene, added by getModelFromHomology

29. trans-2-enoyl-CoA reductase (n-C20:0CoA), EC 1.3.1.93
   0.271681 prot_Q6CHU1 [cytoplasm] + H+ [endoplasmic reticulum membrane] + NADPH [endoplasmic reticulum membrane] + trans-icos-2-enoyl-CoA [endoplasmic reticulum membrane] => icosanoyl-CoA [endoplasmic reticulum membrane] + NADP(+) [endoplasmic reticulum membrane]
   Genes: YALI0A04983g
   Evidence: PMID 22345606
   Note: Reaction included due to orthology with S. cerevisiae gene, added by getModelFromHomology

30. elongase II or III (3-oxodocosanoyl-CoA), EC 2.3.1.199
   29.3743 prot_Q6CDY7 [cytoplasm] + malonyl-CoA [endoplasmic reticulum membrane] + H+ [endoplasmic reticulum membrane] + icosanoyl-CoA [endoplasmic reticulum membrane] => carbon dioxide [endoplasmic reticulum membrane] + coenzyme A [endoplasmic reticulum membrane] + 3-oxodocosanoyl-CoA [endoplasmic reticulum membrane]
   Genes: YALI0B20196g
   Evidence: PMID 22345606
   Note: Reaction included due to orthology and bidirectional BLAST with S. cerevisiae gene, added by getModelFromHomology

31. B-ketoacyl-CoA reductase (3-hydroxydocosanoyl-CoA), EC 1.1.1.330
   0.49908 prot_Q6CHP1 [cytoplasm] + H+ [endoplasmic reticulum membrane] + 3-oxodocosanoyl-CoA [endoplasmic reticulum membrane] + NADPH [endoplasmic reticulum membrane] => NADP(+) [endoplasmic reticulum membrane] + 3-hydroxydocosanoyl-CoA [endoplasmic reticulum membrane]
   Genes: YALI0A06787g
   Evidence: PMID 22345606
   Note: Reaction included due to orthology and bidirectional BLAST with S. cerevisiae gene, added by getModelFromHomology

32. B-hydroxyacyl-CoA dehydratase (trans-docos-2-enoyl-CoA), EC 4.2.1.134
   5.08387 prot_Q6C203 [cytoplasm] + 3-hydroxydocosanoyl-CoA [endoplasmic reticulum membrane] => H2O [endoplasmic reticulum membrane] + trans-docos-2-enoyl-CoA [endoplasmic reticulum membrane]
   Genes: YALI0F11935g
   Evidence: PMID 22345606
   Note: Reaction included due to orthology with S. cerevisiae gene, added by getModelFromHomology

33. B-hydroxyacyl-CoA dehydratase (trans-docos-2-enoyl-CoA) (reversible), EC 4.2.1.134
   6.48121 prot_Q6C203 [cytoplasm] + H2O [endoplasmic reticulum membrane] + trans-docos-2-enoyl-CoA [endoplasmic reticulum membrane] => 3-hydroxydocosanoyl-CoA [endoplasmic reticulum membrane]
   Genes: YALI0F11935g
   Evidence: PMID 22345606
   Note: Reaction included due to orthology with S. cerevisiae gene, added by getModelFromHomology

34. trans-2-enoyl-CoA reductase (n-C22:0CoA), EC 1.3.1.93
   62.8212 prot_Q6CHU1 [cytoplasm] + H+ [endoplasmic reticulum membrane] + NADPH [endoplasmic reticulum membrane] + trans-docos-2-enoyl-CoA [endoplasmic reticulum membrane] => docosanoyl-CoA [endoplasmic reticulum membrane] + NADP(+) [endoplasmic reticulum membrane]
   Genes: YALI0A04983g
   Evidence: PMID 22345606
   Note: Reaction included due to orthology with S. cerevisiae gene, added by getModelFromHomology

35. elongase II or III (3-oxotetracosanoyl-CoA), EC 2.3.1.199
   29.7356 prot_Q6CDY7 [cytoplasm] + malonyl-CoA [endoplasmic reticulum membrane] + H+ [endoplasmic reticulum membrane] + docosanoyl-CoA [endoplasmic reticulum membrane] => carbon dioxide [endoplasmic reticulum membrane] + coenzyme A [endoplasmic reticulum membrane] + 3-oxotetracosanoyl-CoA [endoplasmic reticulum membrane]
   Genes: YALI0B20196g
   Evidence: PMID 22345606
   Note: Reaction included due to orthology and bidirectional BLAST with S. cerevisiae gene, added by getModelFromHomology

36. B-ketoacyl-CoA reductase (3-hydroxytetracosanoyl-CoA), EC 1.1.1.330
   0.51724 prot_Q6CHP1 [cytoplasm] + H+ [endoplasmic reticulum membrane] + 3-oxotetracosanoyl-CoA [endoplasmic reticulum membrane] + NADPH [endoplasmic reticulum membrane] => NADP(+) [endoplasmic reticulum membrane] + 3-hydroxytetracosanoyl-CoA [endoplasmic reticulum membrane]
   Genes: YALI0A06787g
   Evidence: PMID 22345606
   Note: Reaction included due to orthology and bidirectional BLAST with S. cerevisiae gene, added by getModelFromHomology

37. B-hydroxyacyl-CoA dehydratase (trans-tetracos-2-enoyl-CoA), EC 4.2.1.134
   5.04328 prot_Q6C203 [cytoplasm] + 3-hydroxytetracosanoyl-CoA [endoplasmic reticulum membrane] => H2O [endoplasmic reticulum membrane] + trans-tetracos-2-enoyl-CoA [endoplasmic reticulum membrane]
   Genes: YALI0F11935g
   Evidence: PMID 22345606
   Note: Reaction included due to orthology with S. cerevisiae gene, added by getModelFromHomology

38. B-hydroxyacyl-CoA dehydratase (trans-tetracos-2-enoyl-CoA) (reversible), EC 4.2.1.134
   0.0586375 prot_Q6C203 [cytoplasm] + H2O [endoplasmic reticulum membrane] + trans-tetracos-2-enoyl-CoA [endoplasmic reticulum membrane] => 3-hydroxytetracosanoyl-CoA [endoplasmic reticulum membrane]
   Genes: YALI0F11935g
   Evidence: PMID 22345606
   Note: Reaction included due to orthology with S. cerevisiae gene, added by getModelFromHomology

39. trans-2-enoyl-CoA reductase (n-C24:0CoA), EC 1.3.1.93
   0.271681 prot_Q6CHU1 [cytoplasm] + H+ [endoplasmic reticulum membrane] + NADPH [endoplasmic reticulum membrane] + trans-tetracos-2-enoyl-CoA [endoplasmic reticulum membrane] => tetracosanoyl-CoA [endoplasmic reticulum membrane] + NADP(+) [endoplasmic reticulum membrane]
   Genes: YALI0A04983g
   Evidence: PMID 22345606
   Note: Reaction included due to orthology with S. cerevisiae gene, added by getModelFromHomology

40. elongase III (3-oxohexacosanoyl-CoA), EC 2.3.1.199
   30.0797 prot_Q6CDY7 [cytoplasm] + malonyl-CoA [endoplasmic reticulum membrane] + H+ [endoplasmic reticulum membrane] + tetracosanoyl-CoA [endoplasmic reticulum membrane] => carbon dioxide [endoplasmic reticulum membrane] + coenzyme A [endoplasmic reticulum membrane] + 3-oxohexacosanoyl-CoA [endoplasmic reticulum membrane]
   Genes: YALI0B20196g
   Evidence: PMID 22345606
   Note: Reaction included due to orthology and bidirectional BLAST with S. cerevisiae gene, added by getModelFromHomology

41. B-ketoacyl-CoA reductase ((S)-3-hydroxyhexacosanoyl-CoA), EC 1.1.1.330
   0.534626 prot_Q6CHP1 [cytoplasm] + H+ [endoplasmic reticulum membrane] + 3-oxohexacosanoyl-CoA [endoplasmic reticulum membrane] + NADPH [endoplasmic reticulum membrane] => NADP(+) [endoplasmic reticulum membrane] + (S)-3-hydroxyhexacosanoyl-CoA [endoplasmic reticulum membrane]
   Genes: YALI0A06787g
   Evidence: PMID 22345606
   Note: Reaction included due to orthology and bidirectional BLAST with S. cerevisiae gene, added by getModelFromHomology

42. B-hydroxyacyl-CoA dehydratase (trans-hexacos-2-enoyl-CoA), EC 4.2.1.134
   5.00931 prot_Q6C203 [cytoplasm] + (S)-3-hydroxyhexacosanoyl-CoA [endoplasmic reticulum membrane] => H2O [endoplasmic reticulum membrane] + trans-hexacos-2-enoyl-CoA [endoplasmic reticulum membrane]
   Genes: YALI0F11935g
   Evidence: PMID 22345606
   Note: Reaction included due to orthology with S. cerevisiae gene, added by getModelFromHomology

43. B-hydroxyacyl-CoA dehydratase (trans-hexacos-2-enoyl-CoA) (reversible), EC 4.2.1.134
   5.50078 prot_Q6C203 [cytoplasm] + H2O [endoplasmic reticulum membrane] + trans-hexacos-2-enoyl-CoA [endoplasmic reticulum membrane] => (S)-3-hydroxyhexacosanoyl-CoA [endoplasmic reticulum membrane]
   Genes: YALI0F11935g
   Evidence: PMID 22345606
   Note: Reaction included due to orthology with S. cerevisiae gene, added by getModelFromHomology

44. trans-2-enoyl-CoA reductase (n-C26:0CoA), EC 1.3.1.93
   70.5784 prot_Q6CHU1 [cytoplasm] + H+ [endoplasmic reticulum membrane] + NADPH [endoplasmic reticulum membrane] + trans-hexacos-2-enoyl-CoA [endoplasmic reticulum membrane] => NADP(+) [endoplasmic reticulum membrane] + hexacosanoyl-CoA [endoplasmic reticulum membrane]
   Genes: YALI0A04983g
   Evidence: PMID 22345606
   Note: Reaction included due to orthology with S. cerevisiae gene, added by getModelFromHomology

45. peroxisomal acyl-CoA thioesterase (4:0), EC 3.1.2.2
   2.01999 prot_Q6C1N6 [cytoplasm] + H2O [peroxisome] + butanoyl-CoA [peroxisome] => coenzyme A [peroxisome] + H+ [peroxisome] + butyrate [peroxisome]
   Genes: YALI0F14729g
   Evidence: PMID 16490786
   Note: Reaction included due to orthology with S. cerevisiae gene, added by getModelFromHomology

46. peroxisomal acyl-CoA thioesterase (6:0), EC 3.1.2.2
   2.3453 prot_Q6C1N6 [cytoplasm] + H2O [peroxisome] + hexanoyl-CoA [peroxisome] => coenzyme A [peroxisome] + H+ [peroxisome] + hexanoate [peroxisome]
   Genes: YALI0F14729g
   Evidence: PMID 16490786
   Note: Reaction included due to orthology with S. cerevisiae gene, added by getModelFromHomology

47. peroxisomal acyl-CoA thioesterase (16:1), EC 3.1.2.2
   2.20784 prot_Q6C1N6 [cytoplasm] + H2O [peroxisome] + palmitoleoyl-CoA [peroxisome] => coenzyme A [peroxisome] + H+ [peroxisome] + palmitoleate [peroxisome]
   Genes: YALI0F14729g
   Evidence: PMID 16490786
   Note: Reaction included due to orthology with S. cerevisiae gene, added by getModelFromHomology

48. peroxisomal acyl-CoA thioesterase (18:1), EC 3.1.2.2
   2.22484 prot_Q6C1N6 [cytoplasm] + H2O [peroxisome] + oleoyl-CoA [peroxisome] => coenzyme A [peroxisome] + H+ [peroxisome] + oleate [peroxisome]
   Genes: YALI0F14729g
   Evidence: PMID 16490786
   Note: Reaction included due to orthology with S. cerevisiae gene, added by getModelFromHomology

49. oleoyl-CoA desaturase (n-C18:1CoA - n-C18:2CoA), ER membrane, EC 1.14.19.1
   7.12348 prot_Q6CCW6 [cytoplasm] + H+ [endoplasmic reticulum membrane] + oxygen [endoplasmic reticulum membrane] + NADH [endoplasmic reticulum membrane] + oleoyl-CoA [endoplasmic reticulum membrane] => linoleoyl-CoA [endoplasmic reticulum membrane] + 2 H2O [endoplasmic reticulum membrane] + NAD [endoplasmic reticulum membrane]
   Genes: YALI0C05951g
   Note: Manual curation from iYali4